A KEGG organism pathway
Organism: Yersinia pestis El Dorado (Prokaryotes > Bacteria > Enterobacteria > Yersinia)
Genes are placed on KEGG's reference pathway by orthology. The organism may not use every step.

## Genes
* gap (CH46_2956): glyceraldehyde-3-phosphate dehydrogenase, type I [K00134; EC 1.2.1.12]
* eprI (CH46_4363): type III secretion apparatus needle protein [K03221]
* eprI (CH46_653): type III secretion apparatus needle protein [K03221]

Name of this pathway: Pathogenic Escherichia coli infection - Yersinia pestis El Dorado
KEGG pathway ypl05130
Class: Human Diseases > Infectious disease: bacterial

Enteropathogenic E. coli (EPEC) and enterohemorrhagic E. coli (EHEC) are closely related pathogenic strains of Escherichia coli. The hallmark of EPEC/EHEC infections is induction of attaching and effacing (A/E) lesions that damage intestinal epithelial cells. The capacity to form A/E lesions is encoded mainly by the locus of enterocyte effacement (LEE) pathogenicity island. Tir, Map, EspF, EspG are known LEE-encoded effector proteins secreted via the type III secretion system, which is also LEE-encoded, into the host cell. EPEC and EHEC Tir's link the extracellular bacterium to the cell cytoskeleton. Map and EspF are involved in mitochondrion membrane permeabilization. EspG interacts with tubulins and stimulates microtubule destabilization. LEE-encoded adhesin or intimin (Eae) is exported via the general secretory pathway to the periplasm, where it is inserted into the outer membrane. In addition to Tir, two potential host cell-carried intimin receptors, beta1 integrin (ITGB1) and nucleolin (NCL), have so far been identified. The distinguishing feature of EHEC is the elaboration of Shiga-like toxin (Stx). Stx cleaves ribosomal RNA, thereby disrupting protein synthesis and killing the intoxicated epithelial or endothelial cells.
